A KEGG organism pathway
Organism: Acinetobacter sp. Tol 5 (Prokaryotes > Bacteria > other Gammaproteobacteria > Acinetobacter)
Genes are placed on KEGG's reference pathway by orthology. The organism may not use every step.

Genes
* ligA_1 (TOL5_05880): DNA ligase (NAD+) [K01972; EC 6.5.1.2]
* dnaB (TOL5_16550): replicative DNA helicase [K02314; EC 5.6.2.3]
* dnaG (TOL5_32150): DNA primase [K02316; EC 2.7.7.101]
* polA (TOL5_08050): DNA polymerase I [K02335; EC 2.7.7.7]
* dnaE (TOL5_16250): DNA polymerase III subunit alpha [K02337; EC 2.7.7.7]
* dnaN (TOL5_00020): DNA polymerase III subunit beta [K02338; EC 2.7.7.7]
* holB (TOL5_23210): DNA polymerase III subunit delta' [K02341; EC 2.7.7.7]
* dnaX (TOL5_17610): DNA polymerase III subunit gamma/tau [K02343; EC 2.7.7.7]
* TOL5_02030: single-strand DNA-binding protein [K03111]
* rnhB (TOL5_25560): ribonuclease HII [K03470; EC 3.1.26.4]
* dnaQ (TOL5_30400): ribonuclease HI / DNA polymerase III subunit epsilon [K14159; EC 3.1.26.4, 2.7.7.7]

This pathway is DNA replication - Acinetobacter sp. Tol 5.
KEGG pathway aciz03030
Class: Genetic Information Processing > Replication and repair
